Fructose and mannose metabolism in Lactobacillus taiwanensis
Subsystem of Lactobacillus taiwanensis strain 107u (Tjmoutinho/Lactobacillus), a genome-scale metabolic model of Lactobacillus taiwanensis. It holds 6 reactions and 6 genes.
The model file names no subsystems; reactions are grouped by the subsystem or pathway that their identifiers have in BiGG, VMH, KEGG or MetaCyc, so a group may be only a fragment of its pathway.

- ATP + L-Fucose <=> ADP + H+ + L-Fucose 1-phosphate in the cytosol. ATP:6-deoxy-L-galactose 1-phosphotransferase (EC 2.7.1.52), encoded by 508451_._21_._peg_._1764.
- ATP + D-Fructose <=> ADP + H+ + D-fructose-1-phosphate in the cytosol. ATP:D-fructose 1-phosphotransferase (EC 2.7.1.3), encoded by 508451_._21_._peg_._2146.
- ATP + D-fructose-1-phosphate <=> ADP + H+ + D-fructose-1,6-bisphosphate in the cytosol. ATP:D-fructose-1-phosphate 6-phosphotransferase (EC 2.7.1.56), encoded by 508451_._21_._peg_._1764 or 508451_._21_._peg_._890.
- D-fructose-1-phosphate <=> Glycerone-phosphate + D-Glyceraldehyde in the cytosol. D-Fructose 1-phosphate D-glyceraldehyde-3-phosphate-lyase (EC 4.1.2.13), encoded by 508451_._21_._peg_._1804.
- L-Rhamnulose 1-phosphate <=> Glycerone-phosphate + L-Lactaldehyde in the cytosol. L-Rhamnulose-1-phosphate lactaldehyde-lyase (EC 4.1.2.19), encoded by 508451_._21_._peg_._655.
- ATP + D-Glyceraldehyde <=> ADP + H+ + Glyceraldehyde3-phosphate in the cytosol. ATP:D-glyceraldehyde 3-phosphotransferase (EC 2.7.1.28), encoded by 508451_._21_._peg_._1363.

Genes: 508451_._21_._peg_._1363, 508451_._21_._peg_._1764, 508451_._21_._peg_._890, 508451_._21_._peg_._2146, 508451_._21_._peg_._1804, 508451_._21_._peg_._655